A KEGG organism pathway
Organism: Alteromonas mediterranea U4 (Prokaryotes > Bacteria > other Gammaproteobacteria > Alteromonas)
The steps and any description are KEGG's general ones. This genome's genes are matched to them by orthology.

Reaction sequence 1
Step 1: D-Erythrose 4-phosphate <=> 4-Phospho-D-erythronate. D-Erythrose 4-phosphate + NAD+ + H2O <=> 4-Phospho-D-erythronate + NADH + H+ (R01825, EC 1.2.1.72). Catalysed by D-erythrose 4-phosphate dehydrogenase: I607_03970.
Step 2: 4-Phospho-D-erythronate <=> 2-Oxo-3-hydroxy-4-phosphobutanoate. 4-Phospho-D-erythronate + NAD+ <=> 2-Oxo-3-hydroxy-4-phosphobutanoate + NADH + H+ (R04210, EC 1.1.1.290). Catalysed by erythronate-4-phosphate dehydrogenase: I607_11945.
Step 3: 2-Oxo-3-hydroxy-4-phosphobutanoate <=> O-Phospho-4-hydroxy-L-threonine. O-Phospho-4-hydroxy-L-threonine + 2-Oxoglutarate <=> 2-Oxo-3-hydroxy-4-phosphobutanoate + L-Glutamate (R05085, EC 2.6.1.52). Catalysed by phosphoserine aminotransferase: I607_10480.
Step 4: O-Phospho-4-hydroxy-L-threonine => 2-Amino-3-oxo-4-phosphonooxybutyrate. O-Phospho-4-hydroxy-L-threonine + NAD+ <=> 2-Amino-3-oxo-4-phosphonooxybutyrate + NADH + H+ (R05681, EC 1.1.1.262). Catalysed by 4-hydroxythreonine-4-phosphate dehydrogenase: I607_03585.
Step 5: 2-Amino-3-oxo-4-phosphonooxybutyrate => 3-Amino-2-oxopropyl phosphate. 2-Amino-3-oxo-4-phosphonooxybutyrate <=> 3-Amino-2-oxopropyl phosphate + CO2 (R07406, EC 1.1.1.262). Catalysed by 4-hydroxythreonine-4-phosphate dehydrogenase: I607_03585.
Step 6: 3-Amino-2-oxopropyl phosphate => Pyridoxine phosphate. 3-Amino-2-oxopropyl phosphate + 1-Deoxy-D-xylulose 5-phosphate <=> Pyridoxine phosphate + Orthophosphate + 2 H2O (R05838, EC 2.6.99.2). Catalysed by pyridoxine 5-phosphate synthase: I607_03630.
Step 7: Pyridoxine phosphate => Pyridoxal phosphate. Pyridoxine phosphate + Oxygen <=> Hydrogen peroxide + Pyridoxal phosphate (R00278, EC 1.4.3.5). Catalysed by pyridoxamine 5'-phosphate oxidase: I607_08055, I607_12635.

Further reactions
O-Phospho-4-hydroxy-L-threonine => 4-Hydroxy-L-threonine. O-Phospho-4-hydroxy-L-threonine + H2O <=> 4-Hydroxy-L-threonine + Orthophosphate (R05086, EC 4.2.3.1). Catalysed by threonine synthase: I607_14710.
Pyridoxine <=> Pyridoxal. Pyridoxine + Oxygen <=> Pyridoxal + Hydrogen peroxide (R01711, EC 1.4.3.5). Catalysed by pyridoxamine 5'-phosphate oxidase: I607_08055, I607_12635.
Pyridoxamine phosphate => Pyridoxal phosphate. Pyridoxamine phosphate + H2O + Oxygen <=> Pyridoxal phosphate + Ammonia + Hydrogen peroxide (R00277, EC 1.4.3.5). Catalysed by pyridoxamine 5'-phosphate oxidase: I607_08055, I607_12635.
Pyridoxamine <=> Pyridoxal. Pyridoxamine + H2O + Oxygen <=> Pyridoxal + Ammonia + Hydrogen peroxide (R01710, EC 1.4.3.5). Catalysed by pyridoxamine 5'-phosphate oxidase: I607_08055, I607_12635.

This pathway is Vitamin B6 metabolism - Alteromonas mediterranea U4.
KEGG pathway amal00750
Class: Metabolism > Metabolism of cofactors and vitamins

Modules complete in this genome
Pyridoxal phosphate biosynthesis, erythrose-4P => pyridoxal-P (M00124)
